One subsystem of KBase model GCF_001922545.1, a genome-scale metabolic model of Borreliella garinii: 3 reactions.
The model file names no subsystems; reactions are grouped by the subsystem or pathway that their identifiers have in BiGG, VMH, KEGG or MetaCyc, so a group may be only a fragment of its pathway.

- NADH + NH3 + H+ + 2-Amino-4-oxopentanoate -> H2O + NAD + 2,4-Diaminopentanoate in the cytosol. D-threo-2,4-diaminopentanoate:NAD+ oxidoreductase (deaminating) (EC 1.4.1.12), no gene assigned.
- 2,4-Diaminopentanoate -> D-Ornithine in the cytosol. D-Ornithine 4,5-aminomutase (EC 5.4.3.5), no gene assigned.
- D-Ornithine -> Ornithine in the cytosol. ornithine racemase (EC 5.1.1.10, 5.1.1.12, 5.1.1.9), no gene assigned.

Subsystem: D-Arginine and D-ornithine metabolism